Galactose metabolism - Staphylococcus epidermidis SEI
KEGG pathway seps00052
Organism: Staphylococcus epidermidis SEI (Prokaryotes > Bacteria > Bacilli > Staphylococcus)
Projected from a reference pathway through KEGG orthologs, so not all of it need apply to this organism.
Class: Metabolism > Carbohydrate metabolism

## Reactions
- D-Galactose <=> alpha-D-Galactose (R10619, EC 5.1.3.3). Catalysed by aldose 1-epimerase: DP17_866.
- D-Tagatose 6-phosphate <=> D-Tagatose 1,6-bisphosphate. D-Tagatose 6-phosphate + ATP <=> D-Tagatose 1,6-bisphosphate + ADP (R03236, EC 2.7.1.11, 2.7.1.144). Catalysed by 6-phosphofructokinase 1: pfkA (DP17_328); tagatose 6-phosphate kinase: lacC (DP17_737).
- D-Tagatose 1,6-bisphosphate <=> Glycerone phosphate + D-Glyceraldehyde 3-phosphate (R01069, EC 4.1.2.40). Catalysed by tagatose 1,6-diphosphate aldolase: lacD (DP17_736).
- D-Tagatose 6-phosphate <=> D-Tagatose 1,6-bisphosphate. CTP + D-Tagatose 6-phosphate <=> CDP + D-Tagatose 1,6-bisphosphate (R03237, EC 2.7.1.11). Catalysed by 6-phosphofructokinase 1: pfkA.
- D-Tagatose 6-phosphate <=> D-Tagatose 1,6-bisphosphate. UTP + D-Tagatose 6-phosphate <=> UDP + D-Tagatose 1,6-bisphosphate (R03238, EC 2.7.1.11). Catalysed by 6-phosphofructokinase 1: pfkA.
- D-Tagatose 6-phosphate <=> D-Tagatose 1,6-bisphosphate. ITP + D-Tagatose 6-phosphate <=> IDP + D-Tagatose 1,6-bisphosphate (R03239, EC 2.7.1.11). Catalysed by 6-phosphofructokinase 1: pfkA.
- alpha-D-Glucose <=> alpha-D-Glucose 6-phosphate. ATP + alpha-D-Glucose <=> ADP + alpha-D-Glucose 6-phosphate (R01786, EC 2.7.1.2). Catalysed by glucokinase: DP17_191.
- Lactose => Lactose 6'-phosphate. Protein N(pi)-phospho-L-histidine + Lactose <=> Protein histidine + Lactose 6'-phosphate (R04393, EC 2.7.1.207). Catalysed by lactose PTS system EIIA component: lacF (DP17_735); lactose PTS system EIICB component: lacE (DP17_734).
- Lactose 6'-phosphate => D-Galactose 6-phosphate. Lactose 6'-phosphate + H2O <=> beta-D-Glucose + D-Galactose 6-phosphate (R03256, EC 3.2.1.85). Catalysed by 6-phospho-beta-galactosidase: lacG (DP17_733).
- D-Galactose 6-phosphate <=> D-Tagatose 6-phosphate (R03240, EC 5.3.1.26). Catalysed by galactose-6-phosphate isomerase: lacB (DP17_738), lacA (DP17_739).
- Sucrose => D-Glucose + D-Fructose. Sucrose + H2O <=> D-Fructose + D-Glucose (R00801, EC 3.2.1.20, 3.2.1.26). Catalysed by alpha-glucosidase: malA (DP17_150); beta-fructofuranosidase: DP17_583.
- Raffinose => Melibiose. Raffinose + H2O <=> Melibiose + D-Fructose (R02410, EC 3.2.1.26). Catalysed by beta-fructofuranosidase: DP17_583.
- Stachyose => D-Gal alpha 1->6D-Gal alpha 1->6D-Glucose. Stachyose + H2O <=> D-Gal alpha 1->6D-Gal alpha 1->6D-Glucose + D-Fructose (R03635, EC 3.2.1.26). Catalysed by beta-fructofuranosidase: DP17_583.
- D-Glucose 1-phosphate <=> UDP-glucose. UTP + D-Glucose 1-phosphate <=> Diphosphate + UDP-glucose (R00289, EC 2.7.7.9). Catalysed by UTP--glucose-1-phosphate uridylyltransferase: galU (DP17_986).
- D-Glucose 1-phosphate <=> alpha-D-Glucose 6-phosphate (R00959, EC 5.4.2.2). Catalysed by phosphoglucomutase: pgcA (DP17_985).
